A KEGG organism pathway
Organism: Streptomyces vinaceusdrappus (Prokaryotes > Bacteria > Actinomycetota > Streptomyces)
Genes are placed on KEGG's reference pathway by orthology. The organism may not use every step.
Only part of this genome's gene assignments is listed here.

Reactions
* Acetaldehyde => Acetyl-CoA. Acetaldehyde + CoA + NAD+ <=> Acetyl-CoA + NADH + H+ (R00228, EC 1.2.1.10). Catalysed by acetaldehyde dehydrogenase / alcohol dehydrogenase: adhE (N6Q81_00525).
* trans-Cinnamate => cis-3-(3-Carboxyethenyl)-3,5-cyclohexadiene-1,2-diol. trans-Cinnamate + Oxygen + NADH + H+ <=> cis-3-(3-Carboxyethenyl)-3,5-cyclohexadiene-1,2-diol + NAD+ (R06783, EC 1.14.12.19). Catalysed by 3-phenylpropionate/trans-cinnamate dioxygenase ferredoxin component: N6Q81_06400, N6Q81_09105.
* p-Tolualdehyde => Toluate. p-Tolualdehyde + NADP+ + H2O <=> Toluate + NADPH + H+ (R05289, EC 1.2.1.28). Catalysed by benzaldehyde dehydrogenase (NAD): N6Q81_03020.
* 2-Methylbenzaldehyde => o-Toluate. 2-Methylbenzaldehyde + NADP+ + H2O <=> o-Toluate + NADPH + H+ (R05663, EC 1.2.1.28). Catalysed by benzaldehyde dehydrogenase (NAD): N6Q81_03020.
* 3-Methylbenzaldehyde => m-Methylbenzoate. 3-Methylbenzaldehyde + NADP+ + H2O <=> m-Methylbenzoate + NADPH + H+ (R05664, EC 1.2.1.28). Catalysed by benzaldehyde dehydrogenase (NAD): N6Q81_03020.
* 2-Oxo-2,3-dihydrofuran-5-acetate => 3-Oxoadipate. 2-Oxo-2,3-dihydrofuran-5-acetate + H2O <=> 3-Oxoadipate (R02991, EC 3.1.1.24). Catalysed by 3-oxoadipate enol-lactonase: pcaD (N6Q81_01995).
* Benzaldehyde => Benzoate. Benzaldehyde + NAD+ + H2O <=> Benzoate + NADH + H+ (R01419, EC 1.2.1.28). Catalysed by benzaldehyde dehydrogenase (NAD): N6Q81_03020.
* 3,4-Dihydroxybenzoate => 3-Carboxy-cis,cis-muconate. 3,4-Dihydroxybenzoate + Oxygen <=> 3-Carboxy-cis,cis-muconate (R01631, EC 1.13.11.3). Catalysed by protocatechuate 3,4-dioxygenase, alpha subunit: pcaG (N6Q81_29305); protocatechuate 3,4-dioxygenase, beta subunit: pcaH (N6Q81_29310).
* 3-Carboxy-cis,cis-muconate => 2-Carboxy-2,5-dihydro-5-oxofuran-2-acetate. 2-Carboxy-2,5-dihydro-5-oxofuran-2-acetate <=> 3-Carboxy-cis,cis-muconate (R03307, EC 5.5.1.2). Catalysed by 3-carboxy-cis,cis-muconate cycloisomerase: pcaB (N6Q81_29300).
* 3-Hydroxybenzaldehyde => 3-Hydroxybenzoate. 3-Hydroxybenzaldehyde + NAD+ + H2O <=> 3-Hydroxybenzoate + NADH + H+ (R07667, EC 1.2.1.28). Catalysed by benzaldehyde dehydrogenase (NAD): N6Q81_03020.
* Phenylpropanoate => cis-3-(Carboxy-ethyl)-3,5-cyclo-hexadiene-1,2-diol. Phenylpropanoate + Oxygen + NADH + H+ <=> cis-3-(Carboxy-ethyl)-3,5-cyclo-hexadiene-1,2-diol + NAD+ (R06782, EC 1.14.12.19). Catalysed by 3-phenylpropionate/trans-cinnamate dioxygenase ferredoxin component: N6Q81_06400, N6Q81_09105.
* 1-Hydroxymethylnaphthalene => 1-Naphthaldehyde. 1-Hydroxymethylnaphthalene + NAD+ <=> 1-Naphthaldehyde + NADH + H+ (R06917, EC 1.1.1.1). Catalysed by acetaldehyde dehydrogenase / alcohol dehydrogenase: adhE; alcohol dehydrogenase, propanol-preferring: adhP (N6Q81_00455).
* (2-Naphthyl)methanol => 2-Naphthaldehyde. (2-Naphthyl)methanol + NAD+ <=> 2-Naphthaldehyde + NADH + H+ (R06927, EC 1.1.1.1). Catalysed by acetaldehyde dehydrogenase / alcohol dehydrogenase: adhE; alcohol dehydrogenase, propanol-preferring: adhP.

Name of this pathway: Degradation of aromatic compounds - Streptomyces vinaceusdrappus
KEGG pathway svq01220
Class: Pathway map
